One subsystem of 450.90 (emmamglass/PATHGENN), a genome-scale metabolic model of Legionella longbeachae: 10 reactions and 13 genes.
The model file names no subsystems; reactions are grouped by the subsystem or pathway that their identifiers have in BiGG, VMH, KEGG or MetaCyc, so a group may be only a fragment of its pathway.
Identifiers like six:BSY16_4005 are KEGG genes, often of other species, which seem to stand in for this genome's matching genes.

reaction | equation | compartment | EC | gene rule | PMID
Triacylglycerol acylhydrolase | Triglyceride + H2O <=> 1,2-Diacyl-sn-glycerol + H+ + Fatty acid | cytosol | 3.1.1.3 | six:BSY16_4005 or wch:wcw_0324 | -
D-Glyceraldehyde:Nad+ Oxidoreductase | H2O + NAD + D-Glyceraldehyde => Glycerate + NADH + 2 H+ | cytosol | 1.2.1.3 | llo:LLO_2332 or llo:LLO_2488 | -
Diacylglycerol Acylhydrolase | 1,2-Diacyl-sn-glycerol + H2O <=> Glyceride + Carboxylic acid + H+ | cytosol | 3.1.1.3, 3.1.1.79 | six:BSY16_4005 or wch:wcw_0324 | -
Monoacylglycerol Acylhydrolase | H2O + Glyceride <=> Carboxylic acid + H+ + Glycerol | cytosol | 3.1.1.23, 3.1.1.79 | pcaf:DSC91_004385 | -
ATP:glycerol 3-phosphotransferase | Glycerol + ATP <=> Glycerol-3-phosphate + ADP + H+ | cytosol | 2.7.1.30 | llo:LLO_1500 | -
Sn-Glycerol-3-Phosphate Phosphohydrolase | Glycerol-3-phosphate + H2O => Glycerol + Phosphate | cytosol | 3.1.3.21 | vpn:A21D_00453 | -
UDPglucose:1,2-diacylglycerol 3-D-glucosyltransferase | UDP-glucose + 1,2-Diacyl-sn-glycerol <=> Glcbeta1->3acyl2Gro + UDP | cytosol | 2.4.1.157, 2.4.1.336 | moy:CVS54_00194 or dpb:BABL1_gene_142 or mpz:Marpi_0366 | -
Diglucosyl diacylglycerol synthase | UDP-glucose + Glcbeta1->3acyl2Gro <=> Diglucosyl-diacylglycerol + UDP | cytosol | 2.4.1.-, 2.4.1.315 | dpb:BABL1_gene_142 | -
Phosphatidylglycerol:Membrane-Derived-Oligosaccharide-D-Glucose Glycerophosphotransferase | Phosphatidylglycerol + Diglucosyl-diacylglycerol <=> Glycerophosphoglycoglycerolipid + 1,2-Diacyl-sn-glycerol | cytosol | 2.7.8.20 | tfa:BW733_01430 | -
ATP:1,2-diacylglycerol 3-phosphotransferase | ATP + 1,2-Diacyl-sn-glycerol <=> ADP + H+ + 1,2-diacyl-sn-glycerol 3-phosphate | cytosol | 2.7.1.107 | apr:Apre_0330 or llo:LLO_3044 | -

Genes: six:BSY16_4005, wch:wcw_0324, llo:LLO_1500, moy:CVS54_00194, dpb:BABL1_gene_142, mpz:Marpi_0366, pcaf:DSC91_004385, llo:LLO_2332, llo:LLO_2488, apr:Apre_0330, llo:LLO_3044, vpn:A21D_00453, tfa:BW733_01430

Subsystem: Glycerolipid metabolism